1316411.3 (emmamglass/PATHGENN): Fatty acid elongation
Organism: Streptococcus sp. HSISS2
9 reactions and 4 genes.
The model file names no subsystems; reactions are grouped by the subsystem or pathway that their identifiers have in BiGG, VMH, KEGG or MetaCyc, so a group may be only a fragment of its pathway.
Identifiers like vtu:IX91_20220 are KEGG genes, often of other species, which seem to stand in for this genome's matching genes.

- Acetyl-CoA + Butyryl-CoA <-> 3-Oxohexanoyl-CoA + CoA in the cytosol. Acetyl-Coa C-Acyltransferase, Putative / 3-Ketoacyl-Coa Thiolase, Putative (EC 2.3.1.16, 2.3.1.9), encoded by vtu:IX91_20220 or sez:Sez_1399.
- H2O + Palmitoyl-CoA -> CoA + H+ + Palmitate in the cytosol. Palmitoyl-Coa Deacylase (EC 3.1.2.2, 3.1.2.22), encoded by rst:ATY39_10555.
- (S)-Hydroxyoctanoyl-CoA <-> (2E)-Octenoyl-CoA + H2O in the cytosol. Enoyl-Coa Hydratase (C8:0) (EC 4.2.1.17, 4.2.1.74), encoded by dex:HWD60_13890.
- (S)-Hydroxyhexanoyl-CoA <-> (2E)-Hexenoyl-CoA + H2O in the cytosol. Enoyl-Coa Hydratase (C6:0) (EC 4.2.1.-, 4.2.1.17, 4.2.1.74), encoded by dex:HWD60_13890.
- (S)-3-Hydroxytetradecanoyl-CoA <-> (2E)-Tetradecenoyl-CoA + H2O in the cytosol. Enoyl-Coa Hydratase (C14:0) (EC 4.2.1.17, 4.2.1.74), encoded by dex:HWD60_13890.
- (S)-3-Hydroxydodecanoyl-CoA <-> (2E)-Dodecenoyl-CoA + H2O in the cytosol. Enoyl-Coa Hydratase (C12:0) (EC 4.2.1.17, 4.2.1.74), encoded by dex:HWD60_13890.
- (S)-Hydroxydecanoyl-CoA <-> (2E)-Decenoyl-CoA + H2O in the cytosol. Enoyl-Coa Hydratase (C10:0) (EC 4.2.1.17, 4.2.1.74), encoded by dex:HWD60_13890.
- (S)-3-Hydroxyacyl-CoA <-> trans-2-Enoyl-CoA + H2O in the cytosol. (3S)-3-Hydroxyacyl-CoA hydro-lyase (EC 4.2.1.-, 4.2.1.134, 4.2.1.17), encoded by dex:HWD60_13890.
- (S)-3-Hydroxyhexadecanoyl-CoA <-> (2E)-Hexadecenoyl-CoA + H2O in the cytosol. Enoyl-Coa Hydratase (C16:0) (EC 4.2.1.17, 4.2.1.74), encoded by dex:HWD60_13890.